# Cardiolipin Biosynthesis CL(i-12:0/i-17:0/a-25:0/i-19:0)[rac] (SMP0456011)

Organism: Homo sapiens
Category: Metabolite Pathway / Metabolic

## Summary
Cardiolipin (CL) is an important component of the inner mitochondrial membrane where it constitutes about 20% of the total lipid composition. It is essential for the optimal function of numerous enzymes that are involved in mitochondrial energy metabolism (Wikipedia). Cardiolipin biosynthesis occurs mainly in the mitochondria, but there also exists an alternative synthesis route for CDP-diacylglycerol that takes place in the endoplasmic reticulum. This second route may supplement this pathway. All membrane-localized enzymes are coloured dark green in the image. First, dihydroxyacetone phosphate (or glycerone phosphate) from glycolysis is used by the cytosolic enzyme glycerol-3-phosphate dehydrogenase [NAD(+)] to synthesize sn-glycerol 3-phosphate. Second, the mitochondrial outer membrane enzyme glycerol-3-phosphate acyltransferase esterifies an acyl-group to the sn-1 position of sn-glycerol 3-phosphate to form 1-acyl-sn-glycerol 3-phosphate (lysophosphatidic acid or LPA). Third, the enzyme 1-acyl-sn-glycerol-3-phosphate acyltransferase converts LPA into phosphatidic acid (PA or 1,2-diacyl-sn-glycerol 3-phosphate) by esterifying an acyl-group to the sn-2 position of the glycerol backbone. PA is then transferred to the inner mitochondrial membrane to continue cardiolipin synthesis. Fourth, magnesium-dependent phosphatidate cytidylyltransferase catalyzes the conversion of PA into CDP-diacylglycerol. Fifth, CDP-diacylglycerol--glycerol-3-phosphate 3-phosphatidyltransferase synthesizes phosphatidylglycerophosphate (PGP). Sixth, phosphatidylglycerophosphatase and protein-tyrosine phosphatase dephosphorylates PGP to form phosphatidylglycerol (PG). Last, cardiolipin synthase catalyzes the synthesis of cardiolipin by transferring a phosphatidyl group from a second CDP-diacylglycerol to PG. It requires a divalent metal cation cofactor.

## Proteins
Glycerol-3-phosphate dehydrogenase [NAD(+)], cytoplasmic (GPD1, P21695); 1-Acyl-sn-glycerol-3-phosphate acyltransferase epsilon (AGPAT5, Q9NUQ2); Phosphatidate cytidylyltransferase 2 (CDS2, O95674); CDP-diacylglycerol--glycerol-3-phosphate 3-phosphatidyltransferase, mitochondrial (PGS1, Q32NB8); Phosphatidylglycerophosphatase and protein-tyrosine phosphatase 1 (PTPMT1, Q8WUK0); Cardiolipin synthase (CRLS1, Q9UJA2); Glycerol-3-phosphate acyltransferase

## Genes in the diagram
GPAM

## Metabolites
CDP-DG(a-25:0/i-19:0); CDP-DG(i-12:0/i-17:0); Coenzyme A; Cytidine monophosphate; Cytidine triphosphate; Dihydroxyacetone phosphate; Glycerol 3-phosphate; Hydrogen Ion; Isododecanoyl-CoA; Isoheptadecanoyl-CoA; LysoPA(i-12:0/0:0); NAD; NADH; PA(i-12:0/i-17:0); PG(16:0/16:0); PGP(i-12:0/i-17:0); Phosphate; Pyrophosphate; Water

## Reactions among these elements
1. Dihydroxyacetone phosphate + NADH => Glycerol 3-phosphate + NAD; enzyme: Glycerol-3-phosphate dehydrogenase [NAD(+)], cytoplasmic (GPD1)
2. Isododecanoyl-CoA + Glycerol 3-phosphate => Coenzyme A + LysoPA(i-12:0/0:0); enzyme: Glycerol-3-phosphate acyltransferase (GPAM)
3. LysoPA(i-12:0/0:0) + Isoheptadecanoyl-CoA => PA(i-12:0/i-17:0) + Coenzyme A; enzyme: 1-Acyl-sn-glycerol-3-phosphate acyltransferase epsilon (AGPAT5)
4. Cytidine triphosphate + PA(i-12:0/i-17:0) => Pyrophosphate + CDP-DG(i-12:0/i-17:0); enzyme: Phosphatidate cytidylyltransferase 2 (CDS2)
5. CDP-DG(i-12:0/i-17:0) + Glycerol 3-phosphate => PGP(i-12:0/i-17:0) + Cytidine monophosphate; enzyme: CDP-diacylglycerol--glycerol-3-phosphate 3-phosphatidyltransferase, mitochondrial (PGS1)

## References
PMID 16678169, PMID 21173190, PMID 22409430, PMID 18238778, PMID 16460752, PMID 24549054, PMID 7772607, PMID 14702039, PMID 17974005